Vitamin B6 metabolism in an organism or community that the file does not name
Subsystem of Model Exported from COBRA Toolbox (emilpaulitz/PCM), a genome-scale metabolic model of an organism or community that the file does not name. It holds 9 reactions and 3 genes.

- H2O, water + O2, oxygen + H+, proton + Pyridoxamine phosphate → Ammonia + Hydrogen peroxide + Pyridoxal phosphate in the chloroplast. pyridoxamine-5'-phosphate:oxygen oxidoreductase (deaminating) (EC 1.4.3.5), encoded by At5g49970. Rhea 15817, 15818; KEGG R00277; MetaNetX MNXR103355. Imported from aragem model, gpr from Uniprot
- H2O, water + Pyridoxal phosphate ⇌ Orthophosphate + 2 H+, proton + Pyridoxal in the chloroplast. pyridoxal-5'-phosphate phosphohydrolase (EC 3.1.3.74), encoded by At2g33255. Rhea 20533, 20534; KEGG R00173; MetaNetX MNXR103368.
- NADP+ + Pyridoxine ⇌ NADPH + H+, proton + Pyridoxal in the chloroplast. pyridoxine:NADP+ 4-oxidoreductase (EC 1.1.1.65), encoded by At5g53580. Rhea 16129, 16130; KEGG R01708; MetaNetX MNXR103366. Imported from aragem model, gpr from Uniprot
- Adenosine 5-triphosphate + H+, proton + Pyridoxal → Adenosine 5-diphosphate + Pyridoxal phosphate in the chloroplast. ATP:pyridoxal 5'-phosphotransferase (EC 2.7.1.35), no gene assigned. Rhea 10224, 10225; KEGG R00174; MetaNetX MNXR103361. Imported from aragem model, gpr from Uniprot
- Adenosine 5-triphosphate + H+, proton + Pyridoxine → Adenosine 5-diphosphate + Pyridoxine phosphate in the chloroplast. ATP:pyridoxine 5'-phosphotransferase (EC 2.7.1.35), no gene assigned. Rhea 25108, 25109; KEGG R01909; MetaNetX MNXR103362. Imported from aragem model, gpr from Uniprot
- O2, oxygen + Pyridoxine phosphate → Hydrogen peroxide + Pyridoxal phosphate in the chloroplast. pyridoxine 5'-phosphate:oxygen oxidoreductase (EC 1.4.3.5), encoded by At5g49970. Rhea 15149, 15150; KEGG R00278; MetaNetX MNXR102438. Imported from aragem model, gpr from Uniprot
- H2O, water + Pyridoxine phosphate → Orthophosphate + 2 H+, proton + Pyridoxine in the chloroplast. pyridoxine-5'-phosphate phosphohydrolase (EC 3.1.3.74), no gene assigned. Rhea 25112, 25113; KEGG R01911; MetaNetX MNXR102440. Imported from aragem model, gpr from Uniprot
- Adenosine 5-triphosphate + H+, proton + Pyridoxamine → Adenosine 5-diphosphate + Pyridoxamine phosphate in the chloroplast. ATP:pyridoxal 5'-phosphotransferase (EC 2.7.1.35), no gene assigned. Rhea 25104, 25105; KEGG R02493; MetaNetX MNXR103357. Imported from aragem model, gpr from Uniprot
- H2O, water + O2, oxygen + H+, proton + Pyridoxamine ⇌ Ammonia + Hydrogen peroxide + Pyridoxal in the chloroplast. pyridoxamine:oxygen oxidoreductase (deaminating) (EC 1.4.3.5), encoded by At5g49970. Rhea 30775, 30776; KEGG R01710; MetaNetX MNXR103367.

Genes: At5g49970, At5g53580, At2g33255